Glutamate metabolism in Helicobacter pylori Hp M2
Subsystem of AGORA2 Helicobacter pylori Hp M2, a genome-scale metabolic model of Helicobacter pylori Hp M2, version 2.01. It holds 7 reactions and 8 genes.
Reactions are grouped by the subsystem they have in other AGORA2 strains.

reaction | equation | compartment | EC | gene rule | PMID
glutamate racemase | D-Glutamate ⇌ L-glutamate | cytoplasm | 5.1.1.3 | 992118.3.695.peg | -
ATP:L-glutamate 1-phosphotransferase | ATP + L-glutamate + H+ ⇌ ADP + L-Glutamyl 1-phosphate | cytoplasm | - | WP_000879979.1 or AYS02_RS06915 | -
Glutamine Synthetase | ATP + L-glutamate + Ammonium → ADP + L-glutamine + H+ + phosphate | cytoplasm | 6.3.1.2 | 992118.3.656_18.peg | -
Glutamate Decarboxylase | L-glutamate + H+ → 4-Aminobutanoate + CO2 | cytoplasm | 4.1.1.15 | WP_001158533.1 or AYS02_RS03015 | -
glutamate dehydrogenase (NADP) | L-glutamate + H2O + NADP+ ⇌ 2-Oxoglutarate + H+ + NADPH + Ammonium | cytoplasm | 1.4.1.4 | 992118.3.583_8.peg | -
1-pyrroline-5-carboxylate dehydrogenase | 1-Pyrroline-5-carboxylate + 2 H2O + NAD+ → L-glutamate + H+ + NADH | cytoplasm | 1.5.1.12 | AYS02_RS00570 | -
1-pyrroline-5-carboxylate dehydrogenase | L-Glutamate 5-semialdehyde + H2O + NAD+ → L-glutamate + 2 H+ + NADH | cytoplasm | 1.5.1.12 | AYS02_RS00570 | -